A KEGG organism pathway
Organism: Sideroxydans lithotrophicus (Prokaryotes > Bacteria > Betaproteobacteria > Sideroxydans) (part 2 of 2)
Derived from the reference map by orthology, which does not show that the pathway is active here.

## Reaction sequence 12
1. IMP => N6-(1,2-Dicarboxyethyl)-AMP. GTP + IMP + L-Aspartate <=> GDP + Orthophosphate + N6-(1,2-Dicarboxyethyl)-AMP (R01135, EC 6.3.4.4). Catalysed by adenylosuccinate synthase: Slit_1426.
2. N6-(1,2-Dicarboxyethyl)-AMP => AMP. N6-(1,2-Dicarboxyethyl)-AMP <=> Fumarate + AMP (R01083, EC 4.3.2.2). Catalysed by adenylosuccinate lyase: Slit_0953.
3. AMP => ADP. ATP + AMP <=> 2 ADP (R00127, EC 2.7.4.3). Catalysed by adenylate kinase: Slit_1361.
4. ADP => ATP. ATP + NDP <=> ADP + Nucleoside triphosphate (R00331, EC 2.7.4.6). Catalysed by nucleoside-diphosphate kinase: Slit_1410.

## Reaction sequence 13
1. Octanoyl-[acp] => [Lipoyl-carrier protein E2]-N6-octanoyl-L-lysine. Octanoyl-[acp] + Lipoyl-carrier protein E2 <=> [Lipoyl-carrier protein E2]-N6-octanoyl-L-lysine + Acyl-carrier protein (R12427, EC 2.3.1.181). Catalysed by lipoyl(octanoyl) transferase: Slit_0723.
2. [Lipoyl-carrier protein E2]-N6-octanoyl-L-lysine => Enzyme N6-(dihydrolipoyl)lysine. [Lipoyl-carrier protein E2]-N6-octanoyl-L-lysine + [Fe-S] cluster scaffold protein carrying a [4Fe-4S]2+ cluster + 2 S-Adenosyl-L-methionine + 2 Reduced [2Fe-2S] ferredoxin + 8 H+ <=> Enzyme N6-(dihydrolipoyl)lysine + [Fe-S] cluster scaffold protein + 2 Hydrogen sulfide + 4 Fe2+ + 2 L-Methionine + 2 5'-Deoxyadenosine + 2 Oxidized [2Fe-2S] ferredoxin (R12423, EC 2.8.1.8). Catalysed by lipoyl synthase: Slit_2313.
3. From the substrate of step 1: Octanoyl-[acp] => [Glycine cleavage system H]-N6-octanoyl-L-lysine. Octanoyl-[acp] + Glycine cleavage system H <=> [Glycine cleavage system H]-N6-octanoyl-L-lysine + Acyl-carrier protein (R12428, EC 2.3.1.181). Catalysed by lipoyl(octanoyl) transferase: Slit_0723.
4. [Glycine cleavage system H]-N6-octanoyl-L-lysine => Dihydrolipoylprotein. [Glycine cleavage system H]-N6-octanoyl-L-lysine + [Fe-S] cluster scaffold protein carrying a [4Fe-4S]2+ cluster + 2 S-Adenosyl-L-methionine + 2 Reduced [2Fe-2S] ferredoxin + 8 H+ <=> Dihydrolipoylprotein + [Fe-S] cluster scaffold protein + 2 Hydrogen sulfide + 4 Fe2+ + 2 L-Methionine + 2 5'-Deoxyadenosine + 2 Oxidized [2Fe-2S] ferredoxin (R12424, EC 2.8.1.8). Catalysed by lipoyl synthase: Slit_2313.

## Reaction sequence 14 (genes listed for only part of it)
1. GTP => 2,5-Diamino-6-(5-phospho-D-ribosylamino)pyrimidin-4(3H)-one. GTP + 4 H2O <=> Formate + 2,5-Diamino-6-(5-phospho-D-ribosylamino)pyrimidin-4(3H)-one + 2 Orthophosphate (R00425, EC 3.5.4.25). Catalysed by 3,4-dihydroxy 2-butanone 4-phosphate synthase / GTP cyclohydrolase II: Slit_0654.
2. 2,5-Diamino-6-(5-phospho-D-ribosylamino)pyrimidin-4(3H)-one => 5-Amino-6-(5'-phosphoribosylamino)uracil. 2,5-Diamino-6-(5-phospho-D-ribosylamino)pyrimidin-4(3H)-one + H2O <=> 5-Amino-6-(5'-phosphoribosylamino)uracil + Ammonia (R03459, EC 3.5.4.26). Catalysed by diaminohydroxyphosphoribosylaminopyrimidine deaminase / 5-amino-6-(5-phosphoribosylamino)uracil reductase: Slit_0652.
3. 5-Amino-6-(5'-phosphoribosylamino)uracil => 5-Amino-6-(5'-phospho-D-ribitylamino)uracil. 5-Amino-6-(5'-phospho-D-ribitylamino)uracil + NADP+ <=> 5-Amino-6-(5'-phosphoribosylamino)uracil + NADPH + H+ (R03458, EC 1.1.1.193). Catalysed by diaminohydroxyphosphoribosylaminopyrimidine deaminase / 5-amino-6-(5-phosphoribosylamino)uracil reductase: Slit_0652.
4. 5-Amino-6-(5'-phospho-D-ribitylamino)uracil => 5-Amino-6-(1-D-ribitylamino)uracil. Reaction R07280. No gene is listed for this step.
5. New starting compound: D-Ribulose 5-phosphate => L-3,4-Dihydroxybutan-2-one 4-phosphate. D-Ribulose 5-phosphate <=> L-3,4-Dihydroxybutan-2-one 4-phosphate + Formate (R07281, EC 4.1.99.12). Catalysed by 3,4-dihydroxy 2-butanone 4-phosphate synthase / GTP cyclohydrolase II: Slit_0654.
6. 5-Amino-6-(1-D-ribitylamino)uracil + L-3,4-Dihydroxybutan-2-one 4-phosphate => 6,7-Dimethyl-8-(D-ribityl)lumazine. 5-Amino-6-(1-D-ribitylamino)uracil + L-3,4-Dihydroxybutan-2-one 4-phosphate <=> 6,7-Dimethyl-8-(D-ribityl)lumazine + 2 H2O + Orthophosphate (R04457, EC 2.5.1.78). Catalysed by 6,7-dimethyl-8-ribityllumazine synthase: Slit_0655.
7. 6,7-Dimethyl-8-(D-ribityl)lumazine => Riboflavin. 2 6,7-Dimethyl-8-(D-ribityl)lumazine <=> Riboflavin + 5-Amino-6-(1-D-ribitylamino)uracil (R00066, EC 2.5.1.9). Catalysed by riboflavin synthase: Slit_0653.
8. Riboflavin => FMN. ATP + Riboflavin <=> ADP + FMN (R00549, EC 2.7.1.26). Catalysed by riboflavin kinase / FMN adenylyltransferase: Slit_2091.
9. FMN => FAD. ATP + FMN <=> Diphosphate + FAD (R00161, EC 2.7.7.2). Catalysed by riboflavin kinase / FMN adenylyltransferase: Slit_2091.

## Reaction sequence 15
1. L-Glutamine => Carbamoyl phosphate. 2 ATP + L-Glutamine + HCO3- + H2O <=> 2 ADP + Orthophosphate + L-Glutamate + Carbamoyl phosphate (R00575, EC 6.3.5.5). Catalysed by carbamoyl-phosphate synthase large subunit: Slit_1057; carbamoyl-phosphate synthase small subunit: Slit_1056.
2. Carbamoyl phosphate => N-Carbamoyl-L-aspartate. Carbamoyl phosphate + L-Aspartate <=> Orthophosphate + N-Carbamoyl-L-aspartate (R01397, EC 2.1.3.2). Catalysed by aspartate carbamoyltransferase catalytic subunit: Slit_2932.
3. N-Carbamoyl-L-aspartate => (S)-Dihydroorotate. (S)-Dihydroorotate + H2O <=> N-Carbamoyl-L-aspartate (R01993, EC 3.5.2.3). Catalysed by dihydroorotase: Slit_2931, Slit_2960.
4. (S)-Dihydroorotate => Orotate. (S)-Dihydroorotate + Quinone <=> Orotate + Hydroquinone (R01868, EC 1.3.5.2). Catalysed by dihydroorotate dehydrogenase: Slit_2387.
5. Orotate + 5-Phospho-alpha-D-ribose 1-diphosphate => Orotidine 5'-phosphate. Orotidine 5'-phosphate + Diphosphate <=> Orotate + 5-Phospho-alpha-D-ribose 1-diphosphate (R01870, EC 2.4.2.10). Catalysed by orotate phosphoribosyltransferase: Slit_0030.
6. Orotidine 5'-phosphate => UMP. Orotidine 5'-phosphate <=> UMP + CO2 (R00965, EC 4.1.1.23). Catalysed by orotidine-5'-phosphate decarboxylase: Slit_2056.

## Reaction sequence 16 (genes listed for only part of it)
1. Sulfur-carrier protein => Adenylyl-[sulfur-carrier protein]. Reaction R07459. No gene is listed for this step.
2. Adenylyl-[sulfur-carrier protein] => Thiocarboxy-[sulfur-carrier protein]. Reaction R07461. No gene is listed for this step.
3. New starting compound: Glycine => Iminoglycine. Glycine + Oxygen <=> Iminoglycine + Hydrogen peroxide (R07463, EC 1.4.3.19). Catalysed by glycine oxidase: Slit_2081.
4. 1-Deoxy-D-xylulose 5-phosphate + Iminoglycine + Thiocarboxy-[sulfur-carrier protein] => 2-[(2R,5Z)-2-Carboxy-4-methylthiazol-5(2H)-ylidene]ethyl phosphate. 1-Deoxy-D-xylulose 5-phosphate + Iminoglycine + Thiocarboxy-[sulfur-carrier protein] <=> 2-[(2R,5Z)-2-Carboxy-4-methylthiazol-5(2H)-ylidene]ethyl phosphate + Sulfur-carrier protein + 2 H2O (R10247, EC 2.8.1.10). Catalysed by thiazole synthase: Slit_0409.
5. 2-[(2R,5Z)-2-Carboxy-4-methylthiazol-5(2H)-ylidene]ethyl phosphate => 2-(2-Carboxy-4-methylthiazol-5-yl)ethyl phosphate. Reaction R09977. No gene is listed for this step.
6. New starting compound: Aminoimidazole ribotide => 4-Amino-2-methyl-5-(phosphooxymethyl)pyrimidine. Aminoimidazole ribotide + S-Adenosyl-L-methionine <=> 4-Amino-2-methyl-5-(phosphooxymethyl)pyrimidine + 5'-Deoxyadenosine + L-Methionine + Formate + CO (R03472, EC 4.1.99.17). Catalysed by phosphomethylpyrimidine synthase: Slit_2915.
7. 4-Amino-2-methyl-5-(phosphooxymethyl)pyrimidine => 4-Amino-5-hydroxymethyl-2-methylpyrimidine diphosphate. ATP + 4-Amino-2-methyl-5-(phosphooxymethyl)pyrimidine <=> ADP + 4-Amino-5-hydroxymethyl-2-methylpyrimidine diphosphate (R04509, EC 2.7.4.7). Catalysed by hydroxymethylpyrimidine/phosphomethylpyrimidine kinase: Slit_0041.
8. 4-Amino-5-hydroxymethyl-2-methylpyrimidine diphosphate + 2-(2-Carboxy-4-methylthiazol-5-yl)ethyl phosphate => Thiamin monophosphate. 4-Amino-5-hydroxymethyl-2-methylpyrimidine diphosphate + 2-(2-Carboxy-4-methylthiazol-5-yl)ethyl phosphate <=> Thiamin monophosphate + Diphosphate + CO2 (R10712, EC 2.5.1.3). Catalysed by thiamine-phosphate pyrophosphorylase: Slit_0040.
9. Thiamin monophosphate => Thiamin diphosphate. ATP + Thiamin monophosphate <=> ADP + Thiamin diphosphate (R00617, EC 2.7.4.16). Catalysed by thiamine-monophosphate kinase: Slit_0657.

## Reaction sequence 17 (genes listed for only part of it)
1. L-Valine <=> 3-Methyl-2-oxobutanoic acid. L-Valine + 2-Oxoglutarate <=> 3-Methyl-2-oxobutanoic acid + L-Glutamate (R01214, EC 2.6.1.42). Catalysed by branched-chain amino acid aminotransferase: Slit_2098.
2. 3-Methyl-2-oxobutanoic acid => 2-Dehydropantoate. 5,10-Methylenetetrahydrofolate + 3-Methyl-2-oxobutanoic acid + H2O <=> Tetrahydrofolate + 2-Dehydropantoate (R01226, EC 2.1.2.11). Catalysed by 3-methyl-2-oxobutanoate hydroxymethyltransferase: Slit_0950.
3. 2-Dehydropantoate => (R)-Pantoate. Reaction R02472. No gene is listed for this step.
4. New starting compound: L-Aspartate => beta-Alanine. L-Aspartate <=> beta-Alanine + CO2 (R00489, EC 4.1.1.11). Catalysed by aspartate 1-decarboxylase: Slit_0952.
5. (R)-Pantoate + beta-Alanine => Pantothenate. ATP + (R)-Pantoate + beta-Alanine <=> AMP + Diphosphate + Pantothenate (R02473, EC 6.3.2.1). Catalysed by pantoate--beta-alanine ligase: Slit_0951.

## Reaction sequence 18 (genes listed for only part of it)
1. D-Erythrose 4-phosphate <=> 4-Phospho-D-erythronate. Reaction R01825. No gene is listed for this step.
2. 4-Phospho-D-erythronate <=> 2-Oxo-3-hydroxy-4-phosphobutanoate. Reaction R04210. No gene is listed for this step.
3. 2-Oxo-3-hydroxy-4-phosphobutanoate <=> O-Phospho-4-hydroxy-L-threonine. O-Phospho-4-hydroxy-L-threonine + 2-Oxoglutarate <=> 2-Oxo-3-hydroxy-4-phosphobutanoate + L-Glutamate (R05085, EC 2.6.1.52). Catalysed by phosphoserine aminotransferase: Slit_2067, Slit_2537.
4. O-Phospho-4-hydroxy-L-threonine => 2-Amino-3-oxo-4-phosphonooxybutyrate. O-Phospho-4-hydroxy-L-threonine + NAD+ <=> 2-Amino-3-oxo-4-phosphonooxybutyrate + NADH + H+ (R05681, EC 1.1.1.262). Catalysed by 4-hydroxythreonine-4-phosphate dehydrogenase: Slit_0043.
5. 2-Amino-3-oxo-4-phosphonooxybutyrate => 3-Amino-2-oxopropyl phosphate. 2-Amino-3-oxo-4-phosphonooxybutyrate <=> 3-Amino-2-oxopropyl phosphate + CO2 (R07406, EC 1.1.1.262). Catalysed by 4-hydroxythreonine-4-phosphate dehydrogenase: Slit_0043.
6. 3-Amino-2-oxopropyl phosphate => Pyridoxine phosphate. 3-Amino-2-oxopropyl phosphate + 1-Deoxy-D-xylulose 5-phosphate <=> Pyridoxine phosphate + Orthophosphate + 2 H2O (R05838, EC 2.6.99.2). Catalysed by pyridoxine 5-phosphate synthase: Slit_1285.
7. Pyridoxine phosphate => Pyridoxal phosphate. Reaction R00278. No gene is listed for this step.

## Reaction sequence 19 (genes listed for only part of it)
1. Tetrahydrofolate => 5,10-Methylenetetrahydrofolate. 5,10-Methylenetetrahydrofolate + Glycine + H2O <=> Tetrahydrofolate + L-Serine (R00945, EC 2.1.2.1). Catalysed by glycine hydroxymethyltransferase: Slit_0650.
2. 5,10-Methylenetetrahydrofolate <=> 5,10-Methenyltetrahydrofolate. 5,10-Methylenetetrahydrofolate + NADP+ <=> 5,10-Methenyltetrahydrofolate + NADPH (R01220, EC 1.5.1.5). Catalysed by methylenetetrahydrofolate dehydrogenase (NADP+) / methenyltetrahydrofolate cyclohydrolase: Slit_1345.
3. 5,10-Methenyltetrahydrofolate <=> 10-Formyltetrahydrofolate. 5,10-Methenyltetrahydrofolate + H2O <=> 10-Formyltetrahydrofolate + H+ (R01655, EC 3.5.4.9). Catalysed by methylenetetrahydrofolate dehydrogenase (NADP+) / methenyltetrahydrofolate cyclohydrolase: Slit_1345.
4. 10-Formyltetrahydrofolate => Tetrahydrofolate. Reaction R00943. No gene is listed for this step.

## Further reactions
Cobyrinate => Cob(II)yrinate a,c diamide. Cobyrinate + 2 L-Glutamine + 2 ATP + 2 H2O <=> Cob(II)yrinate a,c diamide + 2 L-Glutamate + 2 ADP + 2 Orthophosphate (R05815, EC 6.3.5.11). Catalysed by cobyrinic acid a,c-diamide synthase: Slit_1674.
Hydrogenobyrinate => Hydrogenobyrinate a,c diamide. Hydrogenobyrinate + 2 L-Glutamine + 2 ATP + 2 H2O <=> Hydrogenobyrinate a,c diamide + 2 Orthophosphate + 2 L-Glutamate + 2 ADP (R05224, EC 6.3.5.9). Catalysed by cobyrinic acid a,c-diamide synthase: Slit_1674.
1,4-Dihydroxy-2-naphthoate + all-trans-Polyprenyl diphosphate => Demethylmenaquinol. all-trans-Polyprenyl diphosphate + 1,4-Dihydroxy-2-naphthoate <=> Demethylmenaquinol + Diphosphate + CO2 (R10757, EC 2.5.1.74). Catalysed by 1,4-dihydroxy-2-naphthoate polyprenyltransferase: Slit_0513.
Demethylmenaquinol => Menaquinol. Demethylmenaquinol + S-Adenosyl-L-methionine <=> Menaquinol + S-Adenosyl-L-homocysteine (R09736, EC 2.1.1.163). Catalysed by demethylmenaquinone methyltransferase / 2-methoxy-6-polyprenyl-1,4-benzoquinol methylase: Slit_0362, Slit_2969.
Cob(II)yrinate a,c diamide => Adenosyl cobyrinate a,c diamide. 2 ATP + 2 Cob(II)yrinate a,c diamide + [Reduced NADPH---hemoprotein reductase] <=> 2 Triphosphate + 2 Adenosyl cobyrinate a,c diamide + [Oxidized NADPH---hemoprotein reductase] (R12184, EC 2.5.1.17). Catalysed by cob(I)alamin adenosyltransferase: Slit_2399.
Adenosyl cobyrinate hexaamide => Adenosyl cobinamide. ATP + Adenosyl cobyrinate hexaamide + (R)-1-Aminopropan-2-ol <=> ADP + Orthophosphate + Adenosyl cobinamide (R07302, EC 6.3.1.10). Catalysed by adenosylcobinamide-phosphate synthase: Slit_1036.
Adenosyl cobyrinate hexaamide => Adenosyl cobinamide phosphate. Adenosyl cobyrinate hexaamide + D-1-Aminopropan-2-ol O-phosphate + ATP <=> Adenosyl cobinamide phosphate + ADP + Orthophosphate (R06529, EC 6.3.1.10). Catalysed by adenosylcobinamide-phosphate synthase: Slit_1036.
Coproporphyrin III => Fe-coproporphyrin III. Fe-coproporphyrin III + 2 H+ <=> Coproporphyrin III + Fe2+ (R11329, EC 4.99.1.9). Catalysed by protoporphyrin/coproporphyrin ferrochelatase: Slit_1046.
D-Glucose 1-phosphate => UDP-glucose. UTP + D-Glucose 1-phosphate <=> Diphosphate + UDP-glucose (R00289, EC 2.7.7.9). Catalysed by UTP--glucose-1-phosphate uridylyltransferase: Slit_1293.
UDP-glucose => UDP-glucuronate. UDP-glucose + H2O + 2 NAD+ <=> UDP-glucuronate + 2 NADH + 2 H+ (R00286, EC 1.1.1.22). Catalysed by UDPglucose 6-dehydrogenase: Slit_1377.
8-Amino-7-(carboxyamino)nonanoate => Dethiobiotin. 8-Amino-7-(carboxyamino)nonanoate + ATP <=> Dethiobiotin + ADP + Orthophosphate (R12934, EC 6.3.3.3). Catalysed by dethiobiotin synthetase: Slit_2585.
L-Glutamate => gamma-L-Glutamyl-L-cysteine. ATP + L-Glutamate + L-Cysteine <=> ADP + Orthophosphate + gamma-L-Glutamyl-L-cysteine (R00894, EC 6.3.2.2). Catalysed by glutamate---cysteine ligase: Slit_0100.
Chorismate => 4-Amino-4-deoxychorismate. Chorismate + L-Glutamine <=> 4-Amino-4-deoxychorismate + L-Glutamate (R01716, EC 2.6.1.85). Catalysed by para-aminobenzoate synthetase component I: Slit_0388.
4-Amino-4-deoxychorismate => 4-Aminobenzoate. 4-Amino-4-deoxychorismate <=> 4-Aminobenzoate + Pyruvate (R05553, EC 4.1.3.38). Catalysed by 4-amino-4-deoxychorismate lyase: Slit_1533.
Phylloquinone => Phylloquinol. Phylloquinone + NADH + H+ <=> Phylloquinol + NAD+ (R03816, EC 1.6.5.2). Catalysed by NAD(P)H dehydrogenase (quinone): Slit_2961; NAD(P)H dehydrogenase (quinone): Slit_2237.
GTP => 7,8-Dihydroneopterin 3'-triphosphate. GTP + H2O <=> 7,8-Dihydroneopterin 3'-triphosphate + Formate (R00424, EC 3.5.4.16). Catalysed by GTP cyclohydrolase IB: Slit_0707.
7,8-Dihydroneopterin 3'-triphosphate => 6-Pyruvoyltetrahydropterin. 7,8-Dihydroneopterin 3'-triphosphate <=> 6-Pyruvoyltetrahydropterin + Triphosphate (R04286, EC 4.2.3.12). Catalysed by 6-pyruvoyltetrahydropterin/6-carboxytetrahydropterin synthase: Slit_2224.
4-Methyl-5-(2-phosphooxyethyl)thiazole + 4-Amino-5-hydroxymethyl-2-methylpyrimidine diphosphate => Thiamin monophosphate. 4-Amino-5-hydroxymethyl-2-methylpyrimidine diphosphate + 4-Methyl-5-(2-phosphooxyethyl)thiazole <=> Diphosphate + Thiamin monophosphate (R03223, EC 2.5.1.3). Catalysed by thiamine-phosphate pyrophosphorylase: Slit_0040.
Menaquinone => Menaquinol. Menaquinone + H+ + NADH <=> Menaquinol + NAD+ (R02964, EC 1.6.5.2). Catalysed by NAD(P)H dehydrogenase (quinone): Slit_2961; NAD(P)H dehydrogenase (quinone): Slit_2237.
NAD+ => NADP+. ATP + NAD+ <=> ADP + NADP+ (R00104, EC 2.7.1.23). Catalysed by NAD+ kinase: Slit_1048.
Dihydrofolate <=> Folate. Dihydrofolate + NAD+ <=> Folate + NADH + H+ (R02235, EC 1.5.1.3). Catalysed by dihydrofolate reductase: Slit_2522.
Folate => Tetrahydrofolate. Tetrahydrofolate + 2 NAD+ <=> Folate + 2 NADH + 2 H+ (R00937, EC 1.5.1.3). Catalysed by dihydrofolate reductase: Slit_2522.
Tetrahydrofolate <=> THF-L-glutamate. ATP + Tetrahydrofolate + L-Glutamate <=> ADP + Orthophosphate + THF-L-glutamate (R00942, EC 6.3.2.17). Catalysed by dihydrofolate synthase / folylpolyglutamate synthase: Slit_2111.
Folate => Tetrahydrofolate. Tetrahydrofolate + 2 NADP+ <=> Folate + 2 NADPH + 2 H+ (R00940, EC 1.5.1.3). Catalysed by dihydrofolate reductase: Slit_2522.
Dihydrofolate <=> Folate. Dihydrofolate + NADP+ <=> Folate + NADPH + H+ (R02236, EC 1.5.1.3). Catalysed by dihydrofolate reductase: Slit_2522.
4-Amino-5-hydroxymethyl-2-methylpyrimidine => 4-Amino-2-methyl-5-(phosphooxymethyl)pyrimidine. ATP + 4-Amino-5-hydroxymethyl-2-methylpyrimidine <=> ADP + 4-Amino-2-methyl-5-(phosphooxymethyl)pyrimidine (R03471, EC 2.7.1.49). Catalysed by hydroxymethylpyrimidine/phosphomethylpyrimidine kinase: Slit_0041.
Enzyme N6-(dihydrolipoyl)lysine <=> Enzyme N6-(lipoyl)lysine. Enzyme N6-(dihydrolipoyl)lysine + NAD+ <=> Enzyme N6-(lipoyl)lysine + NADH + H+ (R07618, EC 1.8.1.4). Catalysed by dihydrolipoyl dehydrogenase: Slit_2507.
L-Methionine => S-Adenosyl-L-methionine. Orthophosphate + Diphosphate + S-Adenosyl-L-methionine <=> ATP + L-Methionine + H2O (R00177, EC 2.5.1.6). Catalysed by S-adenosylmethionine synthetase: Slit_0177.
Cob(I)alamin => Cobamide coenzyme. ATP + Cob(I)alamin <=> Triphosphate + Cobamide coenzyme (R01492, EC 2.5.1.17). Catalysed by cob(I)alamin adenosyltransferase: Slit_2399.
Biopterin => Tetrahydrobiopterin. Tetrahydrobiopterin + 2 NADP+ <=> Biopterin + 2 NADPH + 2 H+ (R01812, EC 1.5.1.33). Catalysed by pteridine reductase: Slit_0168.
L-Cysteine => [Enzyme]-S-sulfanylcysteine. [Enzyme]-cysteine + L-Cysteine <=> [Enzyme]-S-sulfanylcysteine + L-Alanine (R07460, EC 2.8.1.7). Catalysed by cysteine desulfurase: Slit_0806, Slit_2255.
Biopterin => 7,8-Dihydrobiopterin. 7,8-Dihydrobiopterin + NADP+ <=> Biopterin + NADPH + H+ (R12644, EC 1.5.1.33). Catalysed by pteridine reductase: Slit_0168.
7,8-Dihydrobiopterin => Tetrahydrobiopterin. Tetrahydrobiopterin + NADP+ <=> 7,8-Dihydrobiopterin + NADPH + H+ (R11765, EC 1.5.1.3, 1.5.1.33). Catalysed by dihydrofolate reductase: Slit_2522; pteridine reductase: Slit_0168.
THF-polyglutamate <=> THF-polyglutamate. ATP + THF-polyglutamate(n) + L-Glutamate <=> ADP + Orthophosphate + THF-polyglutamate(n+1) (R04241, EC 6.3.2.17). Catalysed by dihydrofolate synthase / folylpolyglutamate synthase: Slit_2111.

## Other genes on the map
Slit_0581: Sterol-binding domain protein [K24843]

Name of this pathway: Biosynthesis of cofactors - Sideroxydans lithotrophicus
KEGG pathway slt01240

## Modules complete in this genome
Tetrahydrofolate biosynthesis, GTP => THF (M00126)
Adenine ribonucleotide biosynthesis, IMP => ADP,ATP (M00049)
Pyrimidine ribonucleotide biosynthesis, UMP => UDP/UTP,CDP/CTP (M00052)
NAD biosynthesis, aspartate => quinolinate => NAD (M00115)
Ubiquinone biosynthesis, prokaryotes, chorismate (+ polyprenyl-PP) => ubiquinol (M00117)
Coenzyme A biosynthesis, pantothenate => CoA (M00120)
Heme biosynthesis, plants and bacteria, glutamate => heme (M00121)
Biotin biosynthesis, pimeloyl-ACP/CoA => biotin (M00123)
Pimeloyl-ACP biosynthesis, BioC-BioH pathway, malonyl-ACP => pimeloyl-ACP (M00572)
Siroheme biosynthesis, glutamyl-tRNA => siroheme (M00846)
Lipoic acid biosynthesis, plants and bacteria, octanoyl-ACP => dihydrolipoyl-E2/H (M00881)
Molybdenum cofactor biosynthesis, GTP => molybdenum cofactor (M00880)
Ubiquinone biosynthesis, O2-independent, prokaryotes, chorismate (+ polyprenyl-PP) => ubiquinol (M00989)
